Path2Models BMID000000142664: Reactions with no subsystem (part 3 of 3)
Organism: Chlamydia trachomatis F/SW5
363 reactions and 149 genes.

- beta-D-glucose 1-phosphate(2-) ⇌ alpha-D-glucose 1-phosphate(2-) in the intracellular. MNXR37313_i, no gene assigned.
- phosphate + alpha-D-glucose ⇌ alpha-D-glucose 1-phosphate(2-) + alpha-D-glucose in the intracellular. MNXR63885_i (EC 2.4.1.1), encoded by MetaCyc_GJU4_262_MONOMER.
- alpha-D-glucose ⇌ glycogen in the intracellular. MNXR61970_i (EC 2.4.1.18), encoded by MetaCyc_GJU4_924_MONOMER.
- alpha-maltotetraose + alpha-D-glucose 1-phosphate(2-) ⇌ glycogen + phosphate in the intracellular. MNXR37145_i (EC 2.4.1.1), encoded by MetaCyc_GJU4_262_MONOMER.
- limit dextrin + alpha-D-glucose 1-phosphate(2-) ⇌ glycogen + phosphate in the intracellular. MNXR61973_i (EC 2.4.1.1), encoded by MetaCyc_GJU4_262_MONOMER.
- a long-linear glucan + alpha-D-glucose ⇌ a short glucan in the intracellular. MNXR22483_i (EC 2.4.1.25), encoded by MetaCyc_GJU4_91_MONOMER.
- linear maltodextrin + alpha-D-glucose ⇌ linear maltodextrin + beta-maltose in the intracellular. MNXR62566_i (EC 2.4.1.25), encoded by MetaCyc_GJU4_91_MONOMER.
- linear maltodextrin + phosphate ⇌ linear maltodextrin + alpha-D-glucose 1-phosphate(2-) in the intracellular. 1,4-alpha-D-Glucan:orthophosphate alpha-D-glucosyltransferase (EC 2.4.1.1), encoded by MetaCyc_GJU4_262_MONOMER.
- a linear malto-oligosaccharide + phosphate ⇌ a linear malto-oligosaccharide + alpha-D-glucose 1-phosphate(2-) in the intracellular. MNXR37560_i (EC 2.4.1.1), encoded by MetaCyc_GJU4_262_MONOMER.
- alpha-maltotriose + alpha-D-glucose 1-phosphate(2-) ⇌ alpha-maltotetraose + phosphate in the intracellular. MNXR39737_i (EC 2.4.1.1), encoded by MetaCyc_GJU4_262_MONOMER.
- beta-D-glucose + alpha-maltotetraose ⇌ alpha-maltotriose + beta-maltose in the intracellular. MNXR39730_i (EC 2.4.1.25), encoded by MetaCyc_GJU4_91_MONOMER.
- beta-D-glucose + alpha-maltoheptaose ⇌ alpha-maltohexaose + beta-maltose in the intracellular. MNXR39733_i, encoded by MetaCyc_GJU4_91_MONOMER.
- H2O + alpha-maltotriose ⇌ beta-maltose + alpha-D-glucose in the intracellular. MNXR39720_i (EC 3.2.1.20), no gene assigned.
- ADP + alpha-D-glucose ⇌ ADP-D-glucose + alpha-D-glucose in the intracellular. MNXR61972_i (EC 2.4.1.21), encoded by MetaCyc_GJU4_848_MONOMER.
- alpha-maltotriose + glucan ⇌ D-glucopyranose + glucan in the intracellular. MNXR62592_i (EC 2.4.1.25), encoded by MetaCyc_GJU4_91_MONOMER.
- H2O + limit dextrin ⇌ alpha-maltotetraose + a debranched limit dextrin in the intracellular. MNXR63884_i (EC 3.2.1.33), encoded by MetaCyc_GJU4_45_MONOMER.
- alpha-D-glucose 1-phosphate(2-) ⇌ a debranched limit dextrin + phosphate in the intracellular. MNXR37839_i (EC 2.4.1.1), encoded by MetaCyc_GJU4_262_MONOMER.
- beta-D-glucose + a debranched limit dextrin ⇌ a limit dextrin with short branches + H2O in the intracellular. MNXR19762_i (EC 3.2.1.33), no gene assigned.
- limit dextrin ⇌ a limit dextrin with short branches in the intracellular. MNXR63669_i (EC 2.4.1.25), encoded by MetaCyc_GJU4_91_MONOMER.
- a long-linear glucan + phosphate ⇌ a long-linear glucan + alpha-D-glucose 1-phosphate(2-) in the intracellular. MNXR37629_i (EC 2.4.1.1), encoded by MetaCyc_GJU4_262_MONOMER.
- beta-D-ribose ⇌ aldehydo-D-ribose in the intracellular. MNXR24255_i, no gene assigned.
- H2O + cytidine ⇌ aldehydo-D-ribose + cytosine in the intracellular. MNXR5507_i (EC 3.2.2.-), no gene assigned.
- H2O + uridine ⇌ uracil + aldehydo-D-ribose in the intracellular. MNXR6175_i (EC 3.2.2.3), no gene assigned.
- uracil + an AP(apurinic or apyrimidinic) site created by glycosylic bond cleavage ⇌ a DNA with uracil in the intracellular. MNXR24137_i (EC 3.2.2.27), encoded by MetaCyc_GJU4_640_MONOMER.
- acetoacetate + butanoyl-CoA ⇌ butyrate + acetoacetyl-CoA in the intracellular. MNXR61623_i (EC 2.8.3.9), no gene assigned.
- a ThiI sulfur-carrier protein + AMP + a thiocarboxy-adenylated-[ThiS-Protein] ⇌ a [ThiI sulfur-carrier protein]-S-sulfanylcysteine + a carboxy-adenylated-[ThiS sulfur-carrier protein] in the intracellular. MNXR24016_i, no gene assigned.
- L-cysteine zwitterion + a [ThiI sulfur-carrier protein]-L-cysteine ⇌ a [ThiI sulfur-carrier protein]-S-sulfanylcysteine + L-alanine zwitterion in the intracellular. MNXR49832_i (EC 2.8.1.7), encoded by MetaCyc_GJU4_272_MONOMER or MetaCyc_GJU4_727_MONOMER or MetaCyc_GJU4_762_MONOMER.
- L-cysteine zwitterion + an L-cysteine desulfurase ⇌ L-alanine zwitterion + an [L-cysteine desulfurase]-S-sulfanyl-L-cysteine in the intracellular. MNXR24160_i (EC 2.8.1.7), encoded by MetaCyc_GJU4_272_MONOMER or MetaCyc_GJU4_727_MONOMER or MetaCyc_GJU4_762_MONOMER.
- an L-cysteine desulfurase + S-sulfanyl-[acceptor] ⇌ an [L-cysteine desulfurase]-S-sulfanyl-L-cysteine + a sulfur acceptor in the intracellular. MNXR49618_i, encoded by MetaCyc_GJU4_272_MONOMER or MetaCyc_GJU4_727_MONOMER or MetaCyc_GJU4_762_MONOMER.
- AMP + an L-cysteine desulfurase + a thiocarboxy-adenylated-[ThiS-Protein] ⇌ an [L-cysteine desulfurase]-S-sulfanyl-L-cysteine + a carboxy-adenylated-[ThiS sulfur-carrier protein] in the intracellular. MNXR22265_i, no gene assigned.
- H(+) + L-cysteine zwitterion + a sulfur acceptor ⇌ L-alanine zwitterion + S-sulfanyl-[acceptor] in the intracellular. MNXR62633_i (EC 2.8.1.7), encoded by MetaCyc_GJU4_272_MONOMER or MetaCyc_GJU4_727_MONOMER or MetaCyc_GJU4_762_MONOMER.
- a tRNA pseudouridine38-40 ⇌ a tRNA uridine38-40 in the intracellular. MNXR48354_i (EC 5.4.99.12), encoded by MetaCyc_GJU4_98_MONOMER or MetaCyc_GJU4_110_MONOMER or MetaCyc_GJU4_491_MONOMER.
- AMP + RNase II substrate with no poly-A tail ⇌ RNase II poly-A substrate mRNA in the intracellular. MNXR24324_i (EC 3.1.13.1), encoded by MetaCyc_GJU4_366_MONOMER or MetaCyc_GJU4_419_MONOMER.
- H2O + formyl-L-methionyl peptide ⇌ H(+) + formate + methionyl peptide in the intracellular. Formyl-L-methionyl peptide amidohydrolase (EC 3.5.1.88), encoded by MetaCyc_GJU4_373_MONOMER.
- H2O + GTP ⇌ H(+) + formate + 7,8-dihydroneopterin 3'-triphosphate(4-) in the intracellular. GTP 7,8-8,9-dihydrolase (EC 3.5.4.16), encoded by MetaCyc_GJU4_646_MONOMER.
- H2O + a O-sialoglycoprotein ⇌ a peptide in the intracellular. MNXR61809_i (EC 3.4.24.57), encoded by MetaCyc_GJU4_206_MONOMER or MetaCyc_GJU4_363_MONOMER.
- H2O + a protein with N-terminal methionine ⇌ L-methionine zwitterion + a peptide in the intracellular. MNXR61744_i (EC 3.4.11.18), encoded by MetaCyc_GJU4_907_MONOMER.
- protein polypeptide chain ⇌ a peptide in the intracellular. MNXR61742_i (EC 3.4.11.15, 3.4.11.20, 3.4.11.21, 3.4.11.3, 3.4.11.6, 3.4.18.1, 3.4.21.-, 3.4.21.1, 3.4.21.10, 3.4.21.100, 3.4.21.102, 3.4.21.103, 3.4.21.106, 3.4.21.107, 3.4.21.108, 3.4.21.109, 3.4.21.112, 3.4.21.117, 3.4.21.118, 3.4.21.12, 3.4.21.19, 3.4.21.2, 3.4.21.20, 3.4.21.25, 3.4.21.26, 3.4.21.3, 3.4.21.34, 3.4.21.35, 3.4.21.36, 3.4.21.37, 3.4.21.39, 3.4.21.4, 3.4.21.48, 3.4.21.49, 3.4.21.50, 3.4.21.53, 3.4.21.57, 3.4.21.59, 3.4.21.61, 3.4.21.62, 3.4.21.63, 3.4.21.64, 3.4.21.65, 3.4.21.66, 3.4.21.67, 3.4.21.70, 3.4.21.71, 3.4.21.76, 3.4.21.78, 3.4.21.79, 3.4.21.80, 3.4.21.81, 3.4.21.82, 3.4.21.90, 3.4.21.91, 3.4.21.92, 3.4.21.93, 3.4.21.94, 3.4.21.96, 3.4.21.97, 3.4.21.99, 3.4.22.1, 3.4.22.10, 3.4.22.15, 3.4.22.16, 3.4.22.2, 3.4.22.25, 3.4.22.27, 3.4.22.3, 3.4.22.30, 3.4.22.31, 3.4.22.32, 3.4.22.33, 3.4.22.34, 3.4.22.35, 3.4.22.37, 3.4.22.38, 3.4.22.39, 3.4.22.41, 3.4.22.42, 3.4.22.43, 3.4.22.44, 3.4.22.46, 3.4.22.47, 3.4.22.48, 3.4.22.50, 3.4.22.51, 3.4.22.52, 3.4.22.6, 3.4.22.67, 3.4.22.7, 3.4.22.8, 3.4.23.1, 3.4.23.12, 3.4.23.16, 3.4.23.18, 3.4.23.19, 3.4.23.2, 3.4.23.20, 3.4.23.21, 3.4.23.22, 3.4.23.23, 3.4.23.24, 3.4.23.25, 3.4.23.26, 3.4.23.28, 3.4.23.29, 3.4.23.3, 3.4.23.30, 3.4.23.31, 3.4.23.32, 3.4.23.34, 3.4.23.40, 3.4.23.41, 3.4.23.42, 3.4.23.44, 3.4.23.47, 3.4.23.49, 3.4.23.5, 3.4.24.1, 3.4.24.11, 3.4.24.12, 3.4.24.15, 3.4.24.17, 3.4.24.18, 3.4.24.20, 3.4.24.21, 3.4.24.22, 3.4.24.23, 3.4.24.24, 3.4.24.25, 3.4.24.26, 3.4.24.27, 3.4.24.28, 3.4.24.29, 3.4.24.30, 3.4.24.31, 3.4.24.33, 3.4.24.34, 3.4.24.35, 3.4.24.36, 3.4.24.37, 3.4.24.38, 3.4.24.39, 3.4.24.40, 3.4.24.41, 3.4.24.42, 3.4.24.43, 3.4.24.44, 3.4.24.45, 3.4.24.46, 3.4.24.47, 3.4.24.48, 3.4.24.49, 3.4.24.50, 3.4.24.51, 3.4.24.52, 3.4.24.53, 3.4.24.54, 3.4.24.6, 3.4.24.60, 3.4.24.61, 3.4.24.62, 3.4.24.63, 3.4.24.65, 3.4.24.66, 3.4.24.67, 3.4.24.69, 3.4.24.72, 3.4.24.73, 3.4.24.74, 3.4.24.78, 3.4.24.81, 3.4.24.83, 3.4.24.85, 3.4.25.1, 5.3.4.1), encoded by MetaCyc_GJU4_76_MONOMER or MetaCyc_GJU4_300_MONOMER or MetaCyc_GJU4_746_MONOMER or MetaCyc_GJU4_857_MONOMER or MetaCyc_GJU4_876_MONOMER or MetaCyc_GJU4_364_MONOMER or MetaCyc_GJU4_829_MONOMER.
- H2O + protein polypeptide chain ⇌ an L-amino acid + a peptide in the intracellular. MNXR61741_i (EC 3.4.11.-, 3.4.11.13, 3.4.11.22, 3.4.11.23), encoded by MetaCyc_GJU4_48_MONOMER.
- L-proline + an L-amino acid ⇌ a dipeptide with proline at carboxy terminal + H2O in the intracellular. MNXR36926_i (EC 3.4.13.9), encoded by MetaCyc_GJU4_605_MONOMER.
- H2O + a peptide ⇌ an L-amino acid + a peptide in the intracellular. MNXR61739_i (EC 3.4.11.1, 3.4.11.14, 3.4.11.16, 3.4.11.9, 3.4.16.5, 3.4.17.1, 3.4.17.18, 3.4.17.19), encoded by MetaCyc_GJU4_48_MONOMER.
- H2O + a peptide with a leader sequence ⇌ a leader sequence + a peptide in the intracellular. MNXR61786_i (EC 3.4.21.89), encoded by MetaCyc_GJU4_21_MONOMER.
- H2O + protein polypeptide chain ⇌ a peptide in the intracellular. MNXR61807_i (EC 3.4.24.-, 3.4.24.55, 3.4.24.76, 3.4.24.77), encoded by MetaCyc_GJU4_76_MONOMER or MetaCyc_GJU4_857_MONOMER.
- oligopeptide ⇌ a peptide in the intracellular. MNXR61783_i (EC 3.4.21.83, 3.4.24.16, 3.4.24.70), encoded by MetaCyc_GJU4_76_MONOMER or MetaCyc_GJU4_857_MONOMER.
- H2O + peptidoglycan ⇌ N-acetylmuramate + a peptide in the intracellular. MNXR61806_i (EC 3.4.24.32, 3.5.1.28), encoded by MetaCyc_GJU4_282_MONOMER.
- GlcNAc-1,6-anhMurNAc-L-Ala-γ-D-Glu-DAP-D-Ala + H2O ⇌ N-acetyl-β-D-glucosamine(anhydrous)-N-acetylmuramate + L-alanyl-gamma-D-glutamyl-meso-diaminopimelate-D-alanine in the intracellular. MNXR24228_i (EC 3.5.1.28), encoded by MetaCyc_GJU4_282_MONOMER.
- a DNA segment ⇌ a DNA segment in reverse orientation in the intracellular. MNXR24194_i (EC 5.99.1.-), encoded by MetaCyc_GJU4_685_MONOMER or MetaCyc_GJU4_922_MONOMER.
- 4 H2O + 2 a peptidoglycan dimer (mycobacteria) ⇌ H(+) + a peptidoglycan with D,D cross-links (mycobacteria) + 4 D-alanine zwitterion + ω, mono-trans,octa-cis-decaprenyl diphosphate in the intracellular. MNXR21182_i, no gene assigned.
- H(+) + ω, mono-trans,octa-cis-decaprenyl diphosphate + a peptidoglycan dimer (mycobacteria) ⇌ 2 N-acetylglucosamine--N-acetylmuramyl-(pentapeptide) pyrophosphoryl-decaprenol in the intracellular. MNXR21372_i (EC 2.4.1.-), no gene assigned.
- H(+) + N-acetylglucosamine--N-acetylmuramyl-(pentapeptide) pyrophosphoryl-decaprenol + UDP ⇌ N-acetylmuramoyl-pentapeptide-diphospho-decaprenol + UDP-N-acetyl-alpha-D-glucosamine(2-) in the intracellular. MNXR62270_i (EC 2.4.1.227), encoded by MetaCyc_GJU4_810_MONOMER.
- UDP-N-acetylmuramoyl-L-alanyl-D-glutamyl-6-carboxy-L-lysyl-D-alanyl-D-alanine + trans,octacis-decaprenyl phosphate ⇌ N-acetylmuramoyl-pentapeptide-diphospho-decaprenol + UMP(2-) in the intracellular. MNXR62269_i (EC 2.7.8.-), encoded by MetaCyc_GJU4_806_MONOMER.
- UMP(2-) + H2O ⇌ uridine + phosphate in the intracellular. RXN-14025, encoded by MetaCyc_GJU4_229_MONOMER.
- ditrans,octacis-undecaprenyl phosphate + UDP-N-acetylmuramoyl-L-alanyl-γ-D-glutamyl-L-lysyl-D-alanine ⇌ N-acetylmuramoyl-L-alanyl-γ-D-glutamyl-L-lysyl- D-alanyl-diphosphoundecaprenol + UMP(2-) in the intracellular. MNXR37391_i (EC 2.7.8.13), encoded by MetaCyc_GJU4_806_MONOMER.
- UDP-N-acetylmuramoyl-L-alanyl-gamma-D-glutamyl-L-lysyl-D-alanyl-D-alanine(3-) + ditrans,octacis-undecaprenyl phosphate ⇌ undecaprenyldiphosphonato-N-acetylmuramoyl-L-alanyl-D-gamma-glutamyl-L-lysyl-D-alanyl-D-alanine + UMP(2-) in the intracellular. MNXR36198_i (EC 2.7.8.13), encoded by MetaCyc_GJU4_806_MONOMER.
- H(+) + 2 H(+) + UMP(2-) + 2 phosphate ⇌ UTP (3-) + 2 H2O in the intracellular. MNXR14429_i (EC 3.1.3.2, 3.6.1.29, 3.6.1.5), no gene assigned.
- 4 H2O + 2 a peptidoglycan dimer (mycobacteria) ⇌ H(+) + a peptidoglycan with L,D cross-links (mycobacteria) + 4 D-alanine zwitterion + ω, mono-trans,octa-cis-decaprenyl diphosphate in the intracellular. MNXR21181_i, no gene assigned.
- D-alanine zwitterion + UDP-N-acetylmuramoyl-L-alanyl-D-glutamyl-meso-2,6-diaminoheptanedioate-D-alanine(4-) ⇌ UDP-N-acetylmuramoyl-L-alanyl-D-glutamyl-6-carboxy-L-lysyl-D-alanyl-D-alanine + H2O in the intracellular. UDP-N-acetylmuramoyl-L-alanyl-D-glutamyl-6-carboxy-L-lysyl-D-alanyl-D-alanine carboxypeptidase (EC 3.4.17.8), encoded by MetaCyc_GJU4_582_MONOMER.
- H(+) + a peptidoglycan with D,D cross-link (S. aureus) + 4 D-alanine zwitterion + Undecaprenyl diphosphate ⇌ 2 a peptidoglycan dimer (S. aureus) + 3 H2O in the intracellular. MNXR62278_i (EC 3.4.16.4), encoded by MetaCyc_GJU4_582_MONOMER.
- a peptidoglycan dimer (meso-diaminopimelate containing) + 2 H2O ⇌ a peptidoglycan with D,D cross-links (meso-diaminopimelate containing) + 2 D-alanine zwitterion + Undecaprenyl diphosphate in the intracellular. MNXR62348_i (EC 3.4.16.4), encoded by MetaCyc_GJU4_582_MONOMER.
- H(+) + a peptidoglycan with D,D cross-link (E. faecium) + 4 D-alanine zwitterion + Undecaprenyl diphosphate ⇌ 2 a peptidoglycan dimer (E. faeciums) + 3 H2O in the intracellular. MNXR62358_i (EC 3.4.16.4), encoded by MetaCyc_GJU4_582_MONOMER.
- D-alanine zwitterion + a N-acetylglucosamine--N-acetylmuramyl-(tetrapeptide) pyrophosphoryl-undecaprenol ⇌ a lipid II + H2O in the intracellular. MNXR19851_i (EC 3.4.16.4), encoded by MetaCyc_GJU4_582_MONOMER.
- D-alanine zwitterion + UDP-N-acetylmuramoyl-L-alanyl-γ-D-glutamyl-L-lysyl-D-alanine ⇌ UDP-N-acetylmuramoyl-L-alanyl-gamma-D-glutamyl-L-lysyl-D-alanyl-D-alanine(3-) + H2O in the intracellular. MNXR35070_i (EC 3.4.17.14), encoded by MetaCyc_GJU4_582_MONOMER.
- H(+) + UDP-N-acetylmuramoyl-L-alanyl-gamma-D-glutamyl-L-lysyl-D-alanyl-D-alanine(3-) + ADP + phosphate ⇌ ATP + D-alanyl-D-alanine + UDP-N-acetylmuramoyl-L-alanyl-D-gamma-glutamyl-L-lysine(3-) in the intracellular. MNXR26369_i (EC 6.3.2.10), encoded by MetaCyc_GJU4_805_MONOMER.
- undecaprenyldiphosphonato-N-acetyl-(N-acetylglucosaminyl)muramoyl-L-alanyl-gamma-D-glutamyl-L-lysyl-D-alanyl-D-alanine + peptidoglycan ⇌ peptidoglycan + Undecaprenyl diphosphate in the intracellular. MNXR61525_i (EC 2.4.1.129), no gene assigned.
- H2O + peptidoglycan ⇌ N-acetyl-D-glucosamine + a peptidoglycan with cleaved N-acetyl-glucosamine in the intracellular. MNXR61699_i (EC 3.2.1.17), encoded by MetaCyc_GJU4_808_MONOMER.
- H(+) + a peptidoglycan dimer (meso-diaminopimelate containing) + Undecaprenyl diphosphate ⇌ 2 N-acetylmuramoyl-L-alanyl-D-glutamyl-meso-2,6-diaminopimelyl-D-alanyl-D-alanine-diphosphoundecaprenyl-N-acetylglucosamine in the intracellular. MNXR63920_i (EC 2.4.1.129), encoded by MetaCyc_GJU4_284_MONOMER.
- CMP + H2O ⇌ cytidine + phosphate in the intracellular. RXN-14026, encoded by MetaCyc_GJU4_229_MONOMER.
- DNA combined with exogenous DNA to form a recombinational junction ⇌ resolution of recombinational junction formation of two intact strands in the intracellular. MNXR19655_i (EC 3.1.22.4), encoded by MetaCyc_GJU4_193_MONOMER.
- H2O + chitin ⇌ chitodextrin in the intracellular. MNXR61689_i (EC 3.2.1.14), encoded by MetaCyc_GJU4_131_MONOMER.
- H2O + chitodextrin ⇌ beta-D-GlcpNAc-(1->4)-beta-D-GlcpNAc-(1->4)-beta-D-GlcpNAc in the intracellular. MNXR62644_i (EC 3.2.1.14), encoded by MetaCyc_GJU4_131_MONOMER.
- H2O + chitodextrin ⇌ N,N'-diacetylchitobiose in the intracellular. MNXR62643_i (EC 3.2.1.14), encoded by MetaCyc_GJU4_131_MONOMER.
- H2O + chitin ⇌ N,N'-diacetylchitobiose in the intracellular. MNXR37580_i (EC 3.2.1.-), encoded by MetaCyc_GJU4_131_MONOMER.
- H2O + Asn-tRNA(Asn) ⇌ 2 H(+) + L-asparagine zwitterion + tRNA(Asn) in the intracellular. MNXR62606_i (EC 3.1.1.29), encoded by MetaCyc_GJU4_851_MONOMER.
- H2O + N-substituted aminoacyl-tRNA ⇌ an N-substituted amino acid + polynucleotide in the intracellular. MNXR61873_i (EC 3.1.1.29), encoded by MetaCyc_GJU4_851_MONOMER.
- single-stranded DNA ⇌ a short RNA Segment in the intracellular. MNXR63873_i (EC 2.7.7.-), encoded by MetaCyc_GJU4_843_MONOMER.
- a protein with correct disulfide bonds ⇌ a protein with incorrect disulfide bonds in the intracellular. MNXR20038_i (EC 5.3.4.1), encoded by MetaCyc_GJU4_829_MONOMER.
- H2O + adenosine 3',5'-bisphosphate ⇌ AMP + phosphate in the intracellular. Adenosine 3',5'-bisphosphate 3'-phosphohydrolase (EC 3.1.3.7), encoded by MetaCyc_GJU4_823_MONOMER.
- (6R)-5,10-methenyltetrahydrofolate + ADP + phosphate ⇌ (6S)-5-formyltetrahydrofolate(2-) + ATP in the intracellular. MNXR2316_i (EC 6.3.3.2), no gene assigned.
- a cis-Δ3-decenoyl-[acp] ⇌ a trans-Δ2-decenoyl-[acp] in the intracellular. MNXR20037_i (EC 5.3.3.14), no gene assigned.
- a pseudouridine2605 in 23S rRNA ⇌ a 23S rRNA uridine2605 in the intracellular. MNXR9199_i (EC 5.4.99.22), encoded by MetaCyc_GJU4_695_MONOMER or MetaCyc_GJU4_764_MONOMER.
- 2 H2O + CTP(3-) ⇌ H(+) + 2 H(+) + CMP + 2 phosphate in the intracellular. MNXR9881_i (EC 3.6.1.5), no gene assigned.
- ADP + single-stranded DNA + phosphate ⇌ a supercoiled duplex DNA + ATP in the intracellular. MNXR63871_i, encoded by MetaCyc_GJU4_528_MONOMER or MetaCyc_GJU4_586_MONOMER or MetaCyc_GJU4_749_MONOMER.
- a 3'-terminal unsaturated sugar + a 5'-phosphopolynucleotide ⇌ a DNA containing abasic site in the intracellular. MNXR20028_i (EC 4.2.99.18), encoded by MetaCyc_GJU4_737_MONOMER.
- ATP + double-stranded DNA ⇌ a negatively supercoiled DNA + ADP + phosphate in the intracellular. MNXR61838_i (EC 5.99.1.3), encoded by MetaCyc_GJU4_198_MONOMER or MetaCyc_GJU4_199_MONOMER or MetaCyc_GJU4_697_MONOMER or MetaCyc_GJU4_698_MONOMER.
- a negatively supercoiled DNA ⇌ a relaxed DNA in the intracellular. MNXR20040_i (EC 5.99.1.2), encoded by MetaCyc_GJU4_678_MONOMER.
- a tRNA pseudouridine32 ⇌ a tRNA uridine32 in the intracellular. MNXR9193_i (EC 5.4.99.28), encoded by MetaCyc_GJU4_695_MONOMER.
- a 23S rRNA pseudouridine2457 ⇌ a 23S rRNA uridine2457 in the intracellular. MNXR9197_i (EC 5.4.99.20), encoded by MetaCyc_GJU4_695_MONOMER.
- a 23S rRNA pseudouridine955/2504/2580 ⇌ a 23S rRNA uridine955/2504/2580 in the intracellular. MNXR21745_i (EC 5.4.99.24), encoded by MetaCyc_GJU4_695_MONOMER.
- a 23S rRNA pseudouridine2604 ⇌ a uridine2604 in 23S rRNA in the intracellular. MNXR9198_i (EC 5.4.99.21), encoded by MetaCyc_GJU4_695_MONOMER.
- a 23S rRNA pseudouridine1911/1915/1917 ⇌ a 23S rRNA uridine1911/1915/1917 in the intracellular. MNXR21744_i (EC 5.4.99.23), encoded by MetaCyc_GJU4_695_MONOMER.
- double-stranded DNA ⇌ a 5'-phosphooligonucleotide in the intracellular. MNXR63859_i (EC 3.1.11.5), encoded by MetaCyc_GJU4_34_MONOMER or MetaCyc_GJU4_674_MONOMER or MetaCyc_GJU4_675_MONOMER or MetaCyc_GJU4_687_MONOMER.
- an AP(apurinic or apyrimidinic) site created by glycosylic bond cleavage ⇌ AP site removed from DNA in the intracellular. MNXR19648_i (EC 3.1.21.2), encoded by MetaCyc_GJU4_658_MONOMER.
- glycolaldehyde + 2-amino-6-(hydroxymethyl)-7,8-dihydropteridin-4-ol ⇌ 7,8-dihydromonapterin in the intracellular. MNXR62226_i (EC 4.1.2.25), encoded by MetaCyc_GJU4_647_MONOMER.
- 2 H2O + 2 a phenoxyl radical of a phenolic donor ⇌ a phenolic donor + hydrogen peroxide in the intracellular. MNXR20621_i (EC 1.11.1.7), encoded by MetaCyc_GJU4_634_MONOMER.
- peptidylproline (ω = 180) ⇌ peptidylproline (ω = 0) in the intracellular. MNXR49336_i (EC 5.2.1.8), encoded by MetaCyc_GJU4_572_MONOMER.
- (6S)-5,6,7,8-tetrahydrofolate + N-formylmethionyl-tRNA(fMet) ⇌ 10-formyltetrahydrofolate(2-) + L-methionyl-tRNA(fMet) in the intracellular. MNXR62026_i (EC 2.1.2.9), encoded by MetaCyc_GJU4_561_MONOMER.
- sn-glycerol 1-phosphate(2-) + a diacylglycerol prolipoprotein ⇌ a prolipoprotein + sn-glycerol 3-phosphate(2-) in the intracellular. MNXR63856_i, encoded by MetaCyc_GJU4_266_MONOMER.
- hexadecanedioyl-CoA: C37H60N7O19P3S + sn-glycerol 3-phosphate(2-) ⇌ CoA + 1-C16:0-DCA-2-LPA: C19H35O9P in the intracellular. RXN-13805, encoded by MetaCyc_GJU4_858_MONOMER.
- thioredoxin + ribonucleoside diphosphate ⇌ thioredoxin disulfide + H2O + 2'-deoxyribonucleoside diphosphate in the intracellular. 2'-Deoxyribonucleoside diphosphate:oxidized-thioredoxin 2'-oxidoreductase (EC 1.17.4.1), encoded by MetaCyc_GJU4_880_MONOMER or MetaCyc_GJU4_881_MONOMER.
- thioredoxin ⇌ thioredoxin disulfide + 2 e(-) in the intracellular. MNXR64198_i, no gene assigned.
- thioredoxin + alkyl hydroperoxide ⇌ thioredoxin disulfide + H2O + a primary alcohol in the intracellular. MNXR63926_i (EC 1.11.1.15), encoded by MetaCyc_GJU4_634_MONOMER.
- [protein]-disulfide + H2O + a primary alcohol ⇌ alkyl hydroperoxide + 2 peptidyl-cysteine in the intracellular. MNXR61450_i (EC 1.11.1.15), encoded by MetaCyc_GJU4_634_MONOMER.
- thioredoxin + hydrogen peroxide ⇌ thioredoxin disulfide + 2 H2O in the intracellular. MNXR5040_i (EC 1.11.1.16), encoded by MetaCyc_GJU4_634_MONOMER.
- a (R)-3-hydroxycerotoyl-[acp] ⇌ a trans-hexacos-2-enoyl-[acp] + H2O in the intracellular. MNXR20822_i (EC 2.3.1.-), no gene assigned.
- a (R)-3-hydroxylignoceroyl-[acp] ⇌ a trans-tetracos-2-enoyl-[acp] + H2O in the intracellular. MNXR24544_i (EC 2.3.1.-), no gene assigned.
- a (R)-3-hydroxyarachidoyl-[acp] ⇌ a trans-eicos-2-enoyl-[acp] + H2O in the intracellular. MNXR24494_i (EC 2.3.1.-), no gene assigned.
- glycine + L-tyrosine zwitterion + L-aspartate(1-) + L-lysinium(1+) + L-threonine zwitterion + L-isoleucine zwitterion + L-leucine zwitterion + L-valine zwitterion + L-argininium(1+) + L-asparagine zwitterion + glutamate(1-) + L-glutamine zwitterion + L-proline + L-histidine zwitterion + L-alanine zwitterion + L-serine + L-cysteine zwitterion + L-methionine zwitterion + L-phenylalanine + L-tryptophan zwitterion + AMP + GMP(3-) + CMP + UMP(2-) + dAMP + dGMP(2-) + dCMP(2-) + dTMP + glycogen + ATP → ADP + phosphate + biomass in the biomass. BIOMASS_REACTION, no gene assigned.
- polypeptide ⇌ 2 polypeptide in the intracellular. MNXR19827_i (EC 3.4.11.-, 3.4.11.2, 3.4.21.-), encoded by MetaCyc_GJU4_876_MONOMER.
- a glucosylated glycogenin + UDP ⇌ a glucosylated glycogenin + UDP-D-glucose(2-) in the intracellular. MNXR63367_i (EC 2.4.1.11), encoded by MetaCyc_GJU4_848_MONOMER.
- H2O + a phosphoprotein ⇌ protein polypeptide chain + phosphate in the intracellular. Phosphoprotein phosphohydrolase (EC 3.1.3.16), encoded by MetaCyc_GJU4_273_MONOMER.
- ATP + protein polypeptide chain ⇌ a phosphoprotein + ADP in the intracellular. ATP:protein phosphotransferase (EC 2.7.1.13, 2.7.11.1, 2.7.11.10, 2.7.11.11, 2.7.11.12, 2.7.11.13, 2.7.11.17, 2.7.11.21, 2.7.11.22, 2.7.11.24, 2.7.11.25, 2.7.11.30, 2.7.11.8, 2.7.11.9, 2.7.12.1, 2.7.12.2), encoded by MetaCyc_GJU4_150_MONOMER or MetaCyc_GJU4_315_MONOMER or MetaCyc_GJU4_710_MONOMER.